MetaCyc:uracil degradation I (reductive) in an organism or community that the file does not name
Subsystem of Model Exported from COBRA Toolbox (emilpaulitz/PCM), a genome-scale metabolic model of an organism or community that the file does not name. It holds 5 reactions and 1 gene.

reaction | equation | compartment | EC | gene rule | PMID
3-ureidopropanoate amidohydrolase | H2O, water + H+, proton + 3-Ureidopropionate => beta-Alanine + CO2, carbon dioxide + Ammonia | chloroplast | - | - | -
5,6-Dihydrouracil:NADP+ oxidoreductase | NADP+ + 5,6-Dihydrouracil => NADPH + H+, proton + Uracil | chloroplast | - | ATKyr_1_3G26980 | -
5,6-Dihydrouracil:NADP+ oxidoreductase (reversible) | NADPH + H+, proton + Uracil => NADP+ + 5,6-Dihydrouracil | chloroplast | - | ATKyr_1_3G26980 | -
5,6-dihydrouracil amidohydrolase | H2O, water + 5,6-Dihydrouracil => 3-Ureidopropionate | chloroplast | - | - | -
5,6-dihydrouracil amidohydrolase (reversible) | 3-Ureidopropionate => H2O, water + 5,6-Dihydrouracil | chloroplast | - | - | -